A KEGG organism pathway
Organism: Zymomonas mobilis subsp. mobilis NRRL B-12526 (Prokaryotes > Bacteria > Alphaproteobacteria > Zymomonas)
The steps and any description are KEGG's general ones. This genome's genes are matched to them by orthology.

[Reactions]
2-Oxobutanoate <=> Propanoyl-CoA. 2-Oxobutanoate + CoA <=> Propanoyl-CoA + Formate (R06987, EC 2.3.1.54). Catalysed by formate C-acetyltransferase: pflB (A254_01589).
Enzyme N6-(dihydrolipoyl)lysine => Enzyme N6-(lipoyl)lysine. Enzyme N6-(dihydrolipoyl)lysine + NAD+ <=> Enzyme N6-(lipoyl)lysine + NADH + H+ (R07618, EC 1.8.1.4). Catalysed by dihydrolipoyl dehydrogenase: lpd (A254_00761).
Acetyl-CoA => Malonyl-CoA. ATP + Acetyl-CoA + HCO3- <=> ADP + Orthophosphate + Malonyl-CoA (R00742, EC 6.4.1.2). Catalysed by acetyl-CoA carboxylase, biotin carboxylase subunit: accC (A254_00556); acetyl-CoA carboxylase carboxyl transferase subunit alpha: accA (A254_00676); acetyl-CoA carboxylase carboxyl transferase subunit beta: accD (A254_00691); acetyl-CoA carboxylase biotin carboxyl carrier protein: accB (A254_00555).
Succinate <=> Succinyl-CoA. ATP + Succinate + CoA <=> ADP + Orthophosphate + Succinyl-CoA (R00405, EC 6.2.1.5). Catalysed by succinyl-CoA synthetase alpha subunit: sucD (A254_00705); succinyl-CoA synthetase beta subunit: sucC (A254_01662).
Methylglyoxal => Hydroxyacetone. Methylglyoxal + NADPH + H+ <=> Hydroxyacetone + NADP+ (R02528, EC 1.1.1.-). Catalysed by NADP-dependent alcohol dehydrogenase: yqhD (A254_01398).

[Compounds on the reference map, across all species]
Acetyl-CoA; Succinate; Thiamin diphosphate; Malonyl-CoA; Succinyl-CoA; beta-Alanine; Propanoyl-CoA; 2-Oxobutanoate; Glycerone phosphate; Propanoate; (S)-Lactate; 3-Oxopropanoate; (S)-Lactaldehyde; Propanal; Acrylic acid; Methylglyoxal; Propane-1,2-diol; (S)-Methylmalonyl-CoA; Propynoate; Lactoyl-CoA; Propenoyl-CoA; 3-Hydroxypropanoate; (R)-Methylmalonyl-CoA; Methylmalonate; 2-Methylcitrate; beta-Alanyl-CoA; Propanoyl phosphate; (Z)-But-2-ene-1,2,3-tricarboxylate; (2S,3R)-3-Hydroxybutane-1,2,3-tricarboxylate; Hydroxyacetone; 3-Hydroxypropionyl-CoA; Propane-1-ol; Propionyladenylate; 2-Hydroxybutanoic acid; 3-Oxopropionyl-CoA; (S)-Methylmalonate semialdehyde; Enzyme N6-(lipoyl)lysine; Enzyme N6-(dihydrolipoyl)lysine; 2-(alpha-Hydroxypropyl)thiamine diphosphate; Enzyme N6-(S-propyldihydrolipoyl)lysine; 2-Methyl-trans-aconitate

The pathway described above: Propanoate metabolism - Zymomonas mobilis subsp. mobilis NRRL B-12526
KEGG pathway zmr00640
Class: Metabolism > Carbohydrate metabolism

[Related pathways]
Glycolysis / Gluconeogenesis; Citrate cycle (TCA cycle); Glycine, serine and threonine metabolism; Cysteine and methionine metabolism; Valine, leucine and isoleucine degradation; Pyruvate metabolism; C5-Branched dibasic acid metabolism; Pantothenate and CoA biosynthesis
